Fatty acid synthesis in an organism or community that the file does not name
Subsystem of NL_bin_34_pep (JianfengLiu1/Biohydrogen_GEMs_iMeta), a genome-scale metabolic model of an organism or community that the file does not name. It holds 4 reactions and 4 genes.
The model file names no subsystems; reactions are grouped by the subsystem or pathway that their identifiers have in BiGG, VMH, KEGG or MetaCyc, so a group may be only a fragment of its pathway.

reaction | equation | compartment | EC | gene rule | PMID
Fatty acid biosynthesis (n-C14:1) | Dodecanoyl-ACP (n-C12:0ACP) + 2 H+ + Malonyl-[acyl-carrier protein] + NADPH -> Acyl carrier protein + CO2 + H2O + NADP+ + Cis-tetradec-7-enoyl-[acyl-carrier protein] (n-C14:1) | cytosol | - | NL_bin_34_GM001274 or (NL_bin_34_GM000047 and NL_bin_34_GM001274) | -
B-ketoacyl synthetase (octadecanoate) | Acetyl-CoA + 23 H+ + 8 Malonyl CoA + 16 NADPH -> 8 CO2 + 9 CoA + 7 H2O + 16 NADP+ + Octadecanoate (n-C18:0) | cytosol | 2.3.1.41 | (NL_bin_34_GM000047 and NL_bin_34_GM001274 and NL_bin_34_GM002016) or (NL_bin_34_GM000047 and NL_bin_34_GM001274 and NL_bin_34_GM001575 and NL_bin_34_GM002016) | -
B-ketoacyl synthetase (n-C18:1) | Acetyl-CoA + 22 H+ + 8 Malonyl CoA + 15 NADPH -> 8 CO2 + 9 CoA + 7 H2O + 15 NADP+ + Octadecenoate (n-C18:1) | cytosol | - | (NL_bin_34_GM000047 and NL_bin_34_GM001274 and NL_bin_34_GM002016) or (NL_bin_34_GM000047 and NL_bin_34_GM001274 and NL_bin_34_GM001575 and NL_bin_34_GM002016) | -
B-ketoacyl synthetase (n-C16:1) | Acetyl-CoA + 19 H+ + 7 Malonyl CoA + 13 NADPH -> 7 CO2 + 8 CoA + 6 H2O + Hexadecenoate (n-C16:1) + 13 NADP+ | cytosol | - | (NL_bin_34_GM000047 and NL_bin_34_GM001274 and NL_bin_34_GM002016) or (NL_bin_34_GM000047 and NL_bin_34_GM001274 and NL_bin_34_GM001575 and NL_bin_34_GM002016) | -